One subsystem of filtered-Reactions.tbl (DriesClose/Validation-PaRMMoSaHN), a genome-scale metabolic model of an organism or community that the file does not name: 5 reactions and 1 gene.

- S-Adenosyl-L-methionine + Phospholipid olefinic fatty acid -> H+ + S-Adenosyl-homocysteine + Phospholipid cyclopropane fatty acid in the cytosol. S-Adenosyl-L-methionine:unsaturated-phospholipid methyltransferase (cyclizing) (EC 2.1.1.79), encoded by EABAIN_10635.
- 2 S-Adenosyl-L-methionine + phosphatidylethanolamine dihexadec-9enoyl -> 3 H+ + 2 S-Adenosyl-homocysteine + cyclopropane phosphatidylethanolamine dihexadec-9,10-cyclo-anoyl in the cytosol. cyclopropane fatty acid synthase (Phosphatidylethanolamine, n-C16:0) (EC 2.1.1.79), encoded by EABAIN_10635.
- 2 S-Adenosyl-L-methionine + Phosphatidylglycerol dihexadec-9-enoyl -> 2 H+ + 2 S-Adenosyl-homocysteine + cyclopropane phosphatidylglycerol dihexadec-9,10-cyclo-anoyl in the cytosol. cyclopropane fatty acid synthase (Phosphatidylglycerol, n-C16:0) (EC 2.1.1.79), encoded by EABAIN_10635.
- 2 S-Adenosyl-L-methionine + phosphatidylethanolamine dioctadec-11-enoyl -> 3 H+ + 2 S-Adenosyl-homocysteine + cyclopropane phosphatidylethanolamine dioctadec-11,12-cyclo-anoyl in the cytosol. cyclopropane fatty acid synthase (Phosphatidylethanolamine, n-C18:0) (EC 2.1.1.79), encoded by EABAIN_10635.
- 2 S-Adenosyl-L-methionine + Phosphatidylglycerol dioctadec-11-enoyl -> 2 H+ + 2 S-Adenosyl-homocysteine + cyclopropane phosphatidylglycerol dioctadec-11,12-cyclo-anoyl in the cytosol. cyclopropane fatty acid synthase (Phosphatidylglycerol, n-C18:0) (EC 2.1.1.79), encoded by EABAIN_10635.

Subsystem: cyclopropane fatty acid (CFA) biosynthesis